molybdenum cofactor biosynthesis in Eutrema salsugineum
Subsystem of Eutrema_salsugineum_SEED_model (dengxiao01/model_contorl), a genome-scale metabolic model of Eutrema salsugineum. It holds 3 reactions and 2 genes.
The model file names no subsystems; reactions are grouped by the subsystem or pathway that their identifiers have in BiGG, VMH, KEGG or MetaCyc, so a group may be only a fragment of its pathway.

- L-Cysteine + -Cys- ⇌ L-Alanine + 3-disulfanylalanine residue in the cytosol_0. IscS (EC 2.8.1.7), encoded by Thhalv10004176m.
- L-Cysteine + -Cys- ⇌ L-Alanine + 3-disulfanylalanine residue in the stroma_0. IscS (EC 2.8.1.7), encoded by Thhalv10007548m.
- L-Cysteine + -Cys- ⇌ L-Alanine + 3-disulfanylalanine residue in the mitochondria_0. IscS (EC 2.8.1.7), encoded by Thhalv10004176m.